One subsystem of output_orthofinder_from_sf301 (PaulineGHG/aucomana), a genome-scale metabolic model of an organism or community that the file does not name: 6 reactions and 8 genes.

- 2-phospho-D-glycerate <=> H2O + phosphoenolpyruvate in the cytosol. enolase, encoded by EcHS_A2923.
- H+ + phosphoenolpyruvate + ADP => ATP + pyruvate in the cytosol. pyruvate kinase I, encoded by (EcHS_A1947) or (EcHS_A1757).
- 2-phospho-D-glycerate <=> 3-phospho-D-glycerate in the cytosol. putative 2,3-bisphosphoglycerate-independent phosphoglycerate mutase, encoded by EcHS_A3824.
- 3-phospho-D-glycerate + ATP <=> 3-phospho-D-glyceroyl phosphate + ADP in the cytosol. phosphoglycerate kinase, encoded by EcHS_A3084.
- D-glyceraldehyde 3-phosphate + phosphate + NAD+ <=> H+ + 3-phospho-D-glyceroyl phosphate + NADH in the cytosol. glyceraldehyde-3-phosphate dehydrogenase A, encoded by (EcHS_A1864) or (EcHS_A1499).
- D-glyceraldehyde 3-phosphate <=> glycerone phosphate in the cytosol. triosephosphate isomerase, encoded by EcHS_A4150.

Genes: EcHS_A2923, EcHS_A3824, EcHS_A1864, EcHS_A1499, EcHS_A1947, EcHS_A1757, EcHS_A3084, EcHS_A4150

Subsystem: glycerol degradation to butanol